Energy Metabolism in Pseudomonas putida KT2440
Subsystem of MD2 (SystemsBioinformatics/pub-data), a genome-scale metabolic model of Pseudomonas putida KT2440. It holds 9 reactions and 9 genes.

1. Succinate dehydrogenase cytochrome b (SUCD3)
   FADH2 + Ubiquinone ⇌ FAD + Ubiquinol  (cytosol)
   Genes: PP_2994
   MetaNetX MNXR104628

2. Cytochrome b Cytochrome c electron transfer (CYTBCYTC)
   Ferricytochrome c + Ferrocytochrome c C42H53FeN8O6S2 ⇌ Ferricytochrome b + Ferrocytochrome C  (cytosol)
   Genes: PP_2943
   MetaNetX MNXR97030

3. Periplasmic Cytochromes Intracellular cytochrome electron transfer (proton coupled, 1 H+ in) (PPCCYTC1pp)
   Ferrocytochrome C [cytosol] + H+ [periplasm] + Periplasmic cytochromes c type oxidized [periplasm] ⇌ Ferricytochrome c [cytosol] + H+ [cytosol] + Periplasmic cytochromes c type - reduced [periplasm]
   Genes: PP_2943
   MetaNetX MNXR103097

4. Menaquinone:FAD oxidoreductase (FADMQOR)
   FADH2 + Menaquinone 8 → FAD + Menaquinol 8  (cytosol)
   Genes: (PP_4202 and PP_0311) or PP_4201
   MetaNetX MNXR99213

5. Hydrogenase (menaquinole, no proton translocation) (periplasm) (HYD4pp)
   Menaquinol 8 [cytosol] → Hydrogen [periplasm] + Menaquinone 8 [cytosol]
   Genes: PP_2849
   MetaNetX MNXR100756 Closed in the default model.

6. Ferredoxin cytochrome c reductase ( 2 protons) (FRDPPCR2)
   Ferredoxin (oxidized form 4:2) [cytosol] + 2 H+ [periplasm] + 2 Perimplasmic cytochromes c type reduced 1 [periplasm] ⇌ Ferredoxin (reduced form 4:2) [cytosol] + 2 H+ [cytosol] + 2 Periplasmic cytochromes c type oxidized 1 [periplasm]
   Genes: PP_1625 or PP_0206
   MetaNetX MNXR99645

7. NAD:FAD oxidoreductase (NADFADOR)
   FADH2 + Ferredoxin (reduced form 4:2) + 2 NAD+ ⇌ FAD + Ferredoxin (oxidized form 4:2) + 2 NADH  (cytosol)
   Genes: PP_4202 or PP_4201
   MetaNetX MNXR101862

8. Rubredoxin oxidoreductase (RDXR)
   NADH + 2 Rubredoxin oxidized → H+ + NAD+ + 2 Rubredoxin reduced  (cytosol)
   Genes: PP_5315
   MetaNetX MNXR103444

9. Rubredoxin oxygen reductase (ROO)
   4 H+ + O2 + 4 Rubredoxin reduced → 2 H2O + 4 Rubredoxin oxidized  (cytosol)
   Genes: PP_5315
   MetaNetX MNXR104082

Genes: PP_2943, PP_4202, PP_0311, PP_4201, PP_1625, PP_0206, PP_2849, PP_5315, PP_2994